One subsystem of Path2Models BMID000000142526, a genome-scale metabolic model of Streptococcus agalactiae serotype Ia (strain GD201008-001): 3 reactions and 3 genes.
The model assigns no subsystems; reactions are grouped by the KEGG pathway of their KEGG reaction, so a group may be only a fragment of its pathway. Arrows are two-way because the pipeline did not curate directions.

reaction | equation | compartment | EC | gene rule | PMID
2-phenylacetamide amidohydrolase | H(+) + H2O + 2-phenylacetamide <-> H(+) + NH4(+) + phenylacetate | intracellular | 3.5.1.4 | A964_1517 | -
(S)-3-hydroxyacyl-CoA:NAD+ oxidoreductase | H(+) + NADH(2-) + 3-oxoadipyl-CoA(5-) <-> 3-hydroxyadipyl-CoA + NAD(+) | intracellular | 1.1.1.157, 1.1.1.35 | A964_1577 | -
acetaldehyde:NAD+ oxidoreductase (CoA-acetylating) | H(+) + NADH(2-) + acetyl-CoA(4-) <-> CoA + acetaldehyde + NAD(+) | intracellular | 1.2.1.10 | A964_0052 | -

Genes: A964_1517, A964_1577, A964_0052

Subsystem: Phenylalanine metabolism